One subsystem of AGORA2 Salmonella enterica subsp enterica serovar Agona str 20 H 06, a genome-scale metabolic model of Salmonella enterica subsp enterica serovar Agona str 20 H 06, version 2.01: 9 reactions and 11 genes.

1. Ferrochelatase, Cytosol
   Fe2+ + Protoporphyrin -> 2 H+ + Protoheme  (cytosol)
   Genes: SA20_RS20205

2. Heme O synthase, EC 2.5.1.-
   Farnesyl diphosphate + H2O + Protoheme -> Heme O + Diphosphate  (cytosol)
   Genes: SA20_RS20445

3. glutamate-1-semialdehyde aminotransferase, EC 5.4.3.8
   L-Glutamate 1-semialdehyde <-> 5-Amino-4-oxopentanoate  (cytosol)
   Genes: SA20_RS25880

4. Porphobilinogen Synthase, EC 4.2.1.24
   2 5-Amino-4-oxopentanoate -> 2 H2O + H+ + Porphobilinogen  (cytosol)
   Genes: SA20_RS20765

5. Hydroxymethylbilane Synthase, EC 2.5.1.61, 4.3.1.8
   H2O + 4 Porphobilinogen -> Hydroxymethylbilane + 4 Ammonium  (cytosol)
   Genes: SA20_RS25365

6. Uroporphyrinogen-Iii Synthase, EC 4.2.1.75
   Hydroxymethylbilane -> H2O + Uroporphyrinogen III  (cytosol)
   Genes: (WP_000025495.1 or SA20_RS25370) or (WP_000107078.1 or SA20_RS20775)

7. Uroporphyrinogen Decarboxylase (Uroporphyrinogen Iii), EC 4.1.1.37
   4 H+ + Uroporphyrinogen III -> 4 CO2 + Coproporphyrinogen III  (cytosol)
   Genes: SA20_RS28970

8. Coproporphyrinogen Oxidase (O2 Required), EC 1.3.3.3
   Coproporphyrinogen III + 2 H+ + O2 -> 2 CO2 + 2 H2O + Protoporphyrinogen IX  (cytosol)
   Genes: SA20_RS19730

9. uroporphyrinogen decarboxylase (uroporphyrinogen I), EC 4.1.1.37
   UroporphyrinogenI + 4 H+ -> 4 CO2 + Coproporphyrinogen I  (cytosol)
   Genes: SA20_RS28970

Genes: SA20_RS19730, SA20_RS20205, SA20_RS25880, SA20_RS20445, SA20_RS25365, SA20_RS20765, WP_000025495.1, SA20_RS25370, WP_000107078.1, SA20_RS20775, SA20_RS28970

Subsystem: Heme synthesis